Riboflavin metabolism in Megasphaera elsdenii DSM 20460
Subsystem of Path2Models BMID000000140722, a genome-scale metabolic model of Megasphaera elsdenii DSM 20460. It holds 9 reactions and 5 genes.
The model assigns no subsystems; reactions are grouped by the KEGG pathway of their KEGG reaction, so a group may be only a fragment of its pathway. Arrows are two-way because the pipeline did not curate directions.

1. ATP:FMN adenylyltransferase (MNXR55426_i), EC 2.7.7.2
   H(+) + ATP + flavin mononucleotide <-> diphosphate(3-) + FAD  (intracellular)
   Genes: MELS_1407
   KEGG R00161

2. GTP 7,8-8,9-dihydrolase (diphosphate-forming) (MNXR2835_i), EC 3.5.4.25
   3 H2O + GTP <-> 2 H(+) + diphosphate(3-) + formate + 2,5-diamino-4-hydroxy-6-(5-phosphonatoribosylamino)pyrimidine(3-)  (intracellular)
   Genes: MELS_0145
   KEGG R00425

3. 2,5-Diamino-6-hydroxy-4-(5-phosphoribosylamino)-pyrimidine 2-aminohydrolase (MNXR1583_i), EC 3.5.4.26
   H(+) + H2O + 2,5-diamino-4-hydroxy-6-(5-phosphonatoribosylamino)pyrimidine(3-) <-> NH4(+) + 5-amino-6-(5-phospho-D-ribosylamino)uracil  (intracellular)
   Genes: MELS_1753
   KEGG R03459

4. 5-amino-6-(5-phosphoribitylamino)uracil:NADP+ 1'-oxidoreductase (MNXR745_i), EC 1.1.1.193
   H(+) + 5-amino-6-(5-phospho-D-ribosylamino)uracil + NADPH <-> 5-amino-6-(5-phospho-D-ribitylamino)uracil + NADP(+)  (intracellular)
   Genes: MELS_1753
   KEGG R03458

5. D-ribulose 5-phosphate formate-lyase (L-3,4-dihydroxybutan-2-one 4-phosphate-forming) (MNXR55201_i), EC 4.1.99.12
   H(+) + 1-deoxy-L-glycero-tetrulose 4-phosphate + formate <-> D-ribulose 5-phosphate(2-)  (intracellular)
   Genes: MELS_0145
   KEGG R07281

6. ATP:riboflavin 5'-phosphotransferase (MNXR55877_i), EC 2.7.1.26
   H(+) + flavin mononucleotide + ADP <-> riboflavin + ATP  (intracellular)
   Genes: MELS_1407
   KEGG R00549

7. 6,7-Dimethyl-8-(1-D-ribityl)lumazine:6,7-dimethyl-8-(1-D-ribityl)lumazine 2,3-butanediyltransferase (MNXR4584_i), EC 2.5.1.9
   H(+) + riboflavin + 5-amino-6-(D-ribitylamino)uracil <-> H(+) + 2 6,7-dimethyl-8-(1-D-ribityl)lumazine  (intracellular)
   Genes: MELS_1752
   KEGG R00066

8. 5-amino-6-(D-ribitylamino)uracil butanedionetransferase (MNXR55878_i), EC 2.5.1.78, 2.5.1.9
   H(+) + 6,7-dimethyl-8-(1-D-ribityl)lumazine + 2 H2O + phosphate <-> H(+) + 1-deoxy-L-glycero-tetrulose 4-phosphate + 5-amino-6-(D-ribitylamino)uracil  (intracellular)
   Genes: MELS_1751
   KEGG R04457

9. CTP:riboflavin 5'-phosphotransferase (MNXR57281_i), EC 2.7.1.161
   H(+) + CDP + flavin mononucleotide <-> riboflavin + CTP(3-)  (intracellular)
   Genes: MELS_1407
   KEGG R08574

Genes: MELS_0145, MELS_1407, MELS_1753, MELS_1751, MELS_1752